Sphingolipid metabolism in Lacticaseibacillus rhamnosus R0011
Subsystem of Lactobacillus rhamnosus R0011 (Tjmoutinho/Lactobacillus), a genome-scale metabolic model of Lacticaseibacillus rhamnosus R0011. It holds 4 reactions and 4 genes.
The model file names no subsystems; reactions are grouped by the subsystem or pathway that their identifiers have in BiGG, VMH, KEGG or MetaCyc, so a group may be only a fragment of its pathway.

- H2O + LacCer <=> Galactose + Glucocerebroside in the cytosol. beta-D-Galactosyl-1,4-beta-D-glucosylceramide galactohydrolase (EC 3.2.1.23), encoded by 880592_._5_._peg_._1699 or 880592_._5_._peg_._1700.
- H2O + LacCer <=> beta D-Galactose + Glucocerebroside in the cytosol. beta-D-Galactosyl-1,4-beta-D-glucosylceramide galactohydrolase (EC 3.2.1.23), encoded by 880592_._5_._peg_._1699 or 880592_._5_._peg_._1700.
- H2O + Sphingomyelin <=> H+ + Ceramide + Phosphocholine in the cytosol. Sphingomyelin cholinephosphohydrolase (EC 3.1.4.12), encoded by 880592_._5_._peg_._487.
- Neu5Ac + Cerebroside <=> H2O + GM4 in the cytosol. Acylneuraminyl hydrolase (EC 3.2.1.18), encoded by 880592_._5_._peg_._2012.

Genes: 880592_._5_._peg_._1699, 880592_._5_._peg_._1700, 880592_._5_._peg_._487, 880592_._5_._peg_._2012